One subsystem of CP070982 (sDiegoMart/coralme), a genome-scale metabolic model of an organism or community that the file does not name: 3 reactions and 4 genes.
The model file names no subsystems; reactions are grouped by the subsystem or pathway that their identifiers have in BiGG, VMH, KEGG or MetaCyc, so a group may be only a fragment of its pathway.

- H2O + 5,6-dihydrouracil -> H+ + N-Carbamoyl-beta-alanine in the cytosol. Dihydropyrimidinase (5,6-dihydrouracil) (EC 3.5.2.2), encoded by G_PA14_05770. Rhea 16121, 16122; KEGG R02269; MetaNetX MNXR97432.
- H2O + 2 H+ + N-Carbamoyl-beta-alanine -> Ammonium + CO2 + Beta-Alanine in the cytosol. B-ureidopropionase (EC 3.5.1.6, 3.5.1.87), encoded by G_PA14_05810. Rhea 11184, 11185; KEGG R00905; MetaNetX MNXR96347.
- NADP+ + 5,6-dihydrouracil <-> H+ + NADPH + Uracil in the cytosol. Dihydrouracil dehydrogenase (NADP) (EC 1.3.1.2, 1.3.1.1, 1.4.1.13, 1.4.1.14), encoded by G_PA14_05740 and G_PA14_05750. Rhea 18093, 18094; KEGG R00978; MetaNetX MNXR97814.

Subsystem: Pyrimidine catabolism